Terpenoid backbone biosynthesis in Streptococcus thermophilus JIM 8232
Subsystem of Path2Models BMID000000142727, a genome-scale metabolic model of Streptococcus thermophilus JIM 8232. It holds 11 reactions and 8 genes.
The model assigns no subsystems; reactions are grouped by the KEGG pathway of their KEGG reaction, so a group may be only a fragment of its pathway. Arrows are two-way because the pipeline did not curate directions.

1. acetyl-CoA:acetoacetyl-CoA C-acetyltransferase (thioester-hydrolysing, carboxymethyl-forming), EC 2.3.3.10, 4.1.3.5
   H(+) + CoA + (3S)-3-hydroxy-3-methylglutaryl-CoA(5-) ⇌ acetoacetyl-CoA(4-) + H2O + acetyl-CoA(4-)  (intracellular)
   Genes: STH8232_0761

2. (R)-Mevalonate:NAD+ oxidoreductase (CoA-acetylating), EC 1.1.1.88
   2 H(+) + 2 NADH(2-) + (3S)-3-hydroxy-3-methylglutaryl-CoA(5-) ⇌ CoA + (R)-mevalonate + 2 NAD(+)  (intracellular)
   Genes: STH8232_0760

3. ATP:(R)-mevalonate 5-phosphotransferase, EC 2.7.1.36
   H(+) + (R)-5-phosphonatomevalonate(3-) + ADP ⇌ ATP + (R)-mevalonate  (intracellular)
   Genes: STH8232_0739

4. (R)-Mevalonate:NADP+ oxidoreductase (CoA acylating), EC 1.1.1.34
   2 H(+) + (3S)-3-hydroxy-3-methylglutaryl-CoA(5-) + 2 NADPH ⇌ CoA + (R)-mevalonate + 2 NADP(+)  (intracellular)
   Genes: STH8232_0760

5. Isopentenyl-diphosphate delta3-delta2-isomerase, EC 5.3.3.2
   Dimethylallyl diphosphate ⇌ Isopentenyl diphosphate  (intracellular)
   Genes: STH8232_0742

6. ATP:(R)-5-diphosphomevalonate carboxy-lyase (adding ATP; isopentenyl-diphosphate-forming), EC 4.1.1.33
   H(+) + CO(2) + ADP + Isopentenyl diphosphate + phosphate ⇌ ATP + (R)-Mevalonate-5-diphosphate  (intracellular)
   Genes: STH8232_0740

7. ATP:(R)-5-phosphomevalonate phosphotransferase, EC 2.7.4.2
   (R)-Mevalonate-5-diphosphate + ADP ⇌ H(+) + ATP + (R)-5-phosphonatomevalonate(3-)  (intracellular)
   Genes: STH8232_0741

8. GPPSYN-RXN, EC 2.5.1.1, 2.5.1.10, 2.5.1.29
   Dimethylallyl diphosphate + Isopentenyl diphosphate ⇌ Geranyl diphosphate + diphosphate(3-)  (intracellular)
   Genes: STH8232_1421

9. Geranyl-diphosphate:isopentenyl-diphosphate geranyltrans-transferase, EC 2.5.1.1, 2.5.1.10, 2.5.1.29
   Geranyl diphosphate + Isopentenyl diphosphate ⇌ diphosphate(3-) + Farnesyl diphosphate  (intracellular)
   Genes: STH8232_1421

10. (2E,6E)-farnesyl-diphosphate:isopentenyl-diphosphate cistransferase (adding 8 isopentenyl units), EC 2.5.1.31
   Farnesyl diphosphate + 8 Isopentenyl diphosphate ⇌ 8 diphosphate(3-) + Undecaprenyl diphosphate  (intracellular)
   Genes: STH8232_0290

11. trans,trans-Farnesyl-diphosphate:isopentenyl-diphosphate farnesyltranstransferase, EC 2.5.1.29
   Farnesyl diphosphate + Isopentenyl diphosphate ⇌ diphosphate(3-) + Geranylgeranyl diphosphate  (intracellular)
   Genes: STH8232_1421

Genes: STH8232_0761, STH8232_0739, STH8232_0760, STH8232_0742, STH8232_0740, STH8232_0741, STH8232_1421, STH8232_0290